Zea_mays_SEED_model (dengxiao01/model_contorl): Sulfur metabolism
Organism: Zea mays
4 reactions and 3 genes.
The model file names no subsystems; reactions are grouped by the subsystem or pathway that their identifiers have in BiGG, VMH, KEGG or MetaCyc, so a group may be only a fragment of its pathway.

reaction | equation | compartment | EC | gene rule | PMID
Sulfite:oxygen oxidoreductase | H2O + O2 + Sulfite -> H2O2 + Sulfate + H+ | peroxisome_0 | 1.8.3.1 | LOC103642918 [GRMZM2G114739_T01] | -
AMP sulfite glutathione disulfide oxidoreductase adenosine 5 phosphosulfate forming | 2 GSH + APS -> AMP + H+ + Sulfite + Oxidized glutathione | cytosol_0 | 1.8.4.9 | AC189750.4_FGT004 or LOC103647705 [GRMZM2G087254_T01] | -
Sulfite:oxygen oxidoreductase | H2O + O2 + Sulfite -> H2O2 + Sulfate + H+ | cytosol_0 | 1.8.3.1 | LOC103642918 [GRMZM2G114739_T01] | -
AMP sulfite glutathione disulfide oxidoreductase adenosine 5 phosphosulfate forming d0 | 2 GSH + APS -> AMP + H+ + Sulfite + Oxidized glutathione | stroma_0 | 1.8.4.9 | AC189750.4_FGT004 or LOC103647705 [GRMZM2G087254_T01] | -